Unassigned in Mycolicibacterium fortuitum
Subsystem of Mycobacterium_fortuitum_subsp_fortuitum_DSM_46621 (opencobra/cobratoolbox), a genome-scale metabolic model of Mycolicibacterium fortuitum. It holds 6 reactions and 24 genes.

- 2 H+ + ATP + propionate -> Diphosphate + Propinol adenylate in the cytosol. Propanoate:CoA ligase (AMP-forming) irreversible, encoded by g.25575.CDS.4591 or g.25575.CDS.5100 or g.25575.CDS.3621.
- CoA + Propinol adenylate <-> 2 H+ + AMP + Propanoyl-CoA in the cytosol. Propinol adenylate:CoA ligase (AMP-forming) Propanoate metabolism EC:6.2.1.17 EC:6.2.1.1, encoded by g.25575.CDS.4591 or g.25575.CDS.3621 or g.25575.CDS.5100.
- H2O + NAD+ + D-Glyceraldehyde <-> NADH + 2 H+ + D-glycerate in the cytosol. D-Glyceraldehyde:NAD+ oxidoreductase Glycerolipid metabolism EC:1.2.1.3, encoded by g.25575.CDS.5464 or g.25575.CDS.2874 or g.25575.CDS.5244 or g.25575.CDS.472 or g.25575.CDS.483 or g.25575.CDS.481 or g.25575.CDS.1653 or g.25575.CDS.471 or g.25575.CDS.3968 or g.25575.CDS.1581 or g.25575.CDS.1102 or g.25575.CDS.338 or g.25575.CDS.3122 or g.25575.CDS.3027 or g.25575.CDS.4234 or g.25575.CDS.5724 or g.25575.CDS.5177 or g.25575.CDS.1200 or g.25575.CDS.764.
- ATP + D-glycerate -> H+ + ADP + 3-Phospho-D-glycerate in the cytosol. ATP:(R)-glycerate 3-phosphotransferase Glycine, serine and threonine metabolism EC:2.7.1.31, encoded by g.25575.CDS.3216.
- NADP+ + Isocitrate <-> H+ + NADPH + oxalatosuccinate(3-) in the cytosol. Isocitrate:NADP+ oxidoreductase (decarboxylating) Citrate cycle (TCA cycle) EC:1.1.1.42, encoded by g.25575.CDS.2333.
- H+ + oxalatosuccinate(3-) -> CO2 + 2-Oxoglutarate in the cytosol. Oxalosuccinate:NADP+ oxidoreductase (decarboxylating) Citrate cycle (TCA cycle) EC:1.1.1.42, encoded by g.25575.CDS.2333.